Nitrogen metabolism - Microbacterium sp. Clip185
KEGG pathway mcli00910
Organism: Microbacterium sp. Clip185 (Prokaryotes > Bacteria > Actinomycetota > Microbacterium)
Projected from a reference pathway through KEGG orthologs, so not all of it need apply to this organism.
Only part of this genome's gene assignments is listed here.
Class: Metabolism > Energy metabolism

[Reactions]
  Nitrate <=> Nitrite. Nitrite + Acceptor + H2O <=> Nitrate + Reduced acceptor (R00798, EC 1.7.99.-). Catalysed by nitrate reductase / nitrite oxidoreductase, beta subunit: narH (PQV94_12095); nitrate reductase gamma subunit: narI (PQV94_12105).
  Nitrate => Nitrite. Nitrate + Hydroquinone <=> Nitrite + Quinone + H2O (R09497, EC 1.7.5.1). Catalysed by nitrate reductase / nitrite oxidoreductase, beta subunit: narH; nitrate reductase gamma subunit: narI.
  L-Glutamate <=> Ammonia. L-Glutamate + NADP+ + H2O <=> 2-Oxoglutarate + Ammonia + NADPH + H+ (R00248, EC 1.4.1.13, 1.4.1.4). Catalysed by glutamate dehydrogenase (NADP+): gdhA (PQV94_10460); glutamate synthase (NADPH) large chain: gltB (PQV94_07715).
  L-Glutamine => L-Glutamate. 2 L-Glutamate + NADP+ <=> L-Glutamine + 2-Oxoglutarate + NADPH + H+ (R00114, EC 1.4.1.13). Catalysed by glutamate synthase (NADPH) large chain: gltB.
